plasmalogen biosynthesis I (aerobic) in Blautia producta
Subsystem of YL58 (AGStecher/OMM12-Resource), a genome-scale metabolic model of Blautia producta. It holds 3 reactions and 1 gene.

1. ATP:choline phosphotransferase, EC 2.7.1.32
   ATP + Choline -> H+ + ADP + Phosphocholine  (cytosol)
   Genes: QQQ95293_1

2. CTP:choline-phosphate cytidylyltransferase, EC 2.7.7.15
   CTP + Phosphocholine <-> PPi + CDPcholine  (cytosol)
   Genes: QQQ95293_1

3. CTP:choline-phosphate cytidylyltransferase, EC 2.7.7.15
   CTP + 2-Trimethylaminoethylphosphonate <-> PPi + CMP-2-trimethylaminoethylphosphonate  (cytosol)
   Genes: QQQ95293_1